AGORA2 Enterococcus faecium 1141733: Lysine metabolism
Organism: Enterococcus faecium 1141733
9 reactions and 12 genes.

reaction | equation | compartment | EC | gene rule | PMID
Lysine biosynthesis AAA pathway 2/AcetylCoA to Lysine | N2-Acetyl-L-aminoadipyl-delta-phosphate + Nicotinamide adenine dinucleotide phosphate - reduced → N2-Acetyl-L-aminoadipate semialdehyde + Nicotinamide adenine dinucleotide phosphate + hydrogenphosphate | cytosol | - | WP_002308113.1 or EFSG_RS06095 | -
N2-(D-1-carboxylethyl)-L-lysine:NADP+ oxidoreductase (L-lysine-forming) | Water + Lysopine + Nicotinamide adenine dinucleotide phosphate ⇌ proton + L-lysine + Nicotinamide adenine dinucleotide phosphate - reduced + Pyruvate | cytosol | - | WP_002310439.1 or EFSG_RS16905 | -
lysine decarboxylase | proton + L-lysine → 1,5-Diaminopentane + Carbon dioxide | cytosol | 4.1.1.18 | - | -
4-hydroxy-tetrahydrodipicolinate synthase | L-Aspartate 4-semialdehyde + Pyruvate ⇌ 4-hydroxy-tetrahydrodipicolinate + Water + proton | cytosol | - | 565659.3.11.peg or 565659.3.399.peg | -
4-hydroxy-tetrahydrodipicolinate reductase | 4-hydroxy-tetrahydrodipicolinate + proton + Nicotinamide adenine dinucleotide - reduced ⇌ Water + Nicotinamide adenine dinucleotide + 2,3,4,5-Tetrahydrodipicolinate | cytosol | - | 565659.3.12.peg | -
L,L-diaminopimelate aminotransferase (irreversible) | L-glutamate + Water + proton + 2,3,4,5-Tetrahydrodipicolinate → LL-2,6-Diaminoheptanedioate + 2-Oxoglutarate | cytosol | - | 565659.3.13.peg | -
diaminopimelate epimerase | LL-2,6-Diaminoheptanedioate ⇌ meso-2,6-Diaminoheptanedioate | cytosol | 5.1.1.7 | EFSG_RS06075 or WP_002308107.1 | -
Acetyl-L,L-diaminopimelate aminotransferase | 2-Oxoglutarate + N6-Acetyl-LL-2,6-diaminoheptanedioate ⇌ N Acetyl L 2 amino 6 oxopimelate + L-glutamate | cytosol | 2.6.1.- | 565659.3.16.peg | -
N-acetyl-L,L-diaminopimelate deacetylase irreversible | Water + N6-Acetyl-LL-2,6-diaminoheptanedioate → LL-2,6-Diaminoheptanedioate + Acetate | cytosol | - | 565659.3.10_17.peg | -

Genes: 565659.3.13.peg, 565659.3.12.peg, 565659.3.11.peg, 565659.3.399.peg, WP_002308113.1, EFSG_RS06095, 565659.3.16.peg, WP_002310439.1, EFSG_RS16905, 565659.3.10_17.peg, EFSG_RS06075, WP_002308107.1